Pathway: Butanoate metabolism - Cobetia sp. 4B
KEGG pathway cobb00650
Organism: Cobetia sp. 4B (Prokaryotes > Bacteria > other Gammaproteobacteria > Cobetia)
Derived from the reference map by orthology, which does not show that the pathway is active here.
Class: Metabolism > Carbohydrate metabolism

[GABA (gamma-Aminobutyrate) shunt (module M00027, partly present)]
(1) L-Glutamate => 4-Aminobutanoate. Reaction R00261. No gene is listed for this step.
(2) 4-Aminobutanoate <=> Succinate semialdehyde. 4-Aminobutanoate + 2-Oxoglutarate <=> Succinate semialdehyde + L-Glutamate (R01648, EC 2.6.1.19). Catalysed by 4-aminobutyrate aminotransferase / (S)-3-amino-2-methylpropionate transaminase / 5-aminovalerate transaminase: gabT (H2O77_09630).
(3) Succinate semialdehyde => Succinate. Succinate semialdehyde + NAD+ + H2O <=> Succinate + NADH + H+ (R00713, EC 1.2.1.16). Catalysed by succinate-semialdehyde dehydrogenase / glutarate-semialdehyde dehydrogenase: H2O77_04000, H2O77_09625, H2O77_10170, H2O77_10820. Alternatively: Succinate semialdehyde + NADP+ + H2O <=> Succinate + NADPH + H+ (R00714, EC 1.2.1.16, 1.2.1.79). Catalysed by succinate-semialdehyde dehydrogenase / glutarate-semialdehyde dehydrogenase: H2O77_04000, H2O77_09625, H2O77_10170, H2O77_10820.

[Ketone body biosynthesis, acetyl-CoA => acetoacetate/3-hydroxybutyrate/acetone (module M00088, partly present)]
(1) Acetyl-CoA <=> Acetoacetyl-CoA. 2 Acetyl-CoA <=> CoA + Acetoacetyl-CoA (R00238, EC 2.3.1.9). Catalysed by acetyl-CoA C-acetyltransferase: H2O77_00770, H2O77_02750.
(2) Acetoacetyl-CoA + Acetyl-CoA => (S)-3-Hydroxy-3-methylglutaryl-CoA. Reaction R01978. No gene is listed for this step.
(3) (S)-3-Hydroxy-3-methylglutaryl-CoA => Acetoacetate + Acetyl-CoA. (S)-3-Hydroxy-3-methylglutaryl-CoA <=> Acetyl-CoA + Acetoacetate (R01360, EC 4.1.3.4). Catalysed by hydroxymethylglutaryl-CoA lyase: H2O77_12930.
(4) Acetoacetate <=> (R)-3-Hydroxybutanoate. (R)-3-Hydroxybutanoate + NAD+ <=> Acetoacetate + NADH + H+ (R01361, EC 1.1.1.30). Catalysed by 3-hydroxybutyrate dehydrogenase: H2O77_10105.
(5) From the product of step 3: Acetoacetate => Acetone. Reaction R01366. No gene is listed for this step.

[Further reactions]
Acetoacetate <=> Acetoacetyl-CoA. Succinyl-CoA + Acetoacetate <=> Succinate + Acetoacetyl-CoA (R00410, EC 2.8.3.5). Catalysed by 3-oxoacid CoA-transferase subunit A: H2O77_06155; 3-oxoacid CoA-transferase subunit B: H2O77_06150.
Succinate <=> Fumarate. Quinone + Succinate <=> Hydroquinone + Fumarate (R02164, EC 1.3.5.1). Catalysed by succinate dehydrogenase flavoprotein subunit: H2O77_02530; succinate dehydrogenase iron-sulfur subunit: H2O77_02535; succinate dehydrogenase cytochrome b subunit: sdhC (H2O77_02520); succinate dehydrogenase membrane anchor subunit: sdhD (H2O77_02525).
(R)-Malate <=> Pyruvate. (R)-Malate + NAD+ <=> Pyruvate + CO2 + NADH + H+ (R00215, EC 1.1.1.83). Catalysed by tartrate dehydrogenase/decarboxylase / D-malate dehydrogenase: H2O77_10760.
Pyruvate => (S)-2-Acetolactate. (S)-2-Acetolactate + CO2 <=> 2 Pyruvate (R00226, EC 2.2.1.6). Catalysed by acetolactate synthase I/II/III large subunit: H2O77_09740, H2O77_09820, H2O77_16555; acetolactate synthase I/III small subunit: ilvN (H2O77_16550).
(R)-Acetoin <=> (R,R)-Butane-2,3-diol. (R,R)-Butane-2,3-diol + NAD+ <=> (R)-Acetoin + NADH + H+ (R02946, EC 1.1.1.4). Catalysed by meso-butanediol dehydrogenase / (S,S)-butanediol dehydrogenase / diacetyl reductase: H2O77_06515.
Diacetyl => (R)-Acetoin. (R)-Acetoin + NAD+ <=> Diacetyl + NADH + H+ (R02855, EC 1.1.1.303). Catalysed by meso-butanediol dehydrogenase / (S,S)-butanediol dehydrogenase / diacetyl reductase: H2O77_06515.
Diacetyl => (S)-Acetoin. Diacetyl + NADH + H+ <=> (S)-Acetoin + NAD+ (R09078, EC 1.1.1.304). Catalysed by meso-butanediol dehydrogenase / (S,S)-butanediol dehydrogenase / diacetyl reductase: H2O77_06515.
(S)-Acetoin <=> (S,S)-Butane-2,3-diol. (S,S)-Butane-2,3-diol + NAD+ <=> (S)-Acetoin + NADH + H+ (R03707, EC 1.1.1.76). Catalysed by meso-butanediol dehydrogenase / (S,S)-butanediol dehydrogenase / diacetyl reductase: H2O77_06515.
Crotonoyl-CoA => Butanoyl-CoA. Butanoyl-CoA + NAD+ <=> Crotonoyl-CoA + NADH + H+ (R01171, EC 1.3.1.44). Catalysed by enoyl-[acyl-carrier protein] reductase / trans-2-enoyl-CoA reductase (NAD+): H2O77_14735.
Crotonoyl-CoA <=> (S)-3-Hydroxybutanoyl-CoA. (S)-3-Hydroxybutanoyl-CoA <=> Crotonoyl-CoA + H2O (R03026, EC 4.2.1.17). Catalysed by 3-hydroxyacyl-CoA dehydrogenase / enoyl-CoA hydratase / 3-hydroxybutyryl-CoA epimerase / enoyl-CoA isomerase: fadB (H2O77_02960).
(S)-3-Hydroxybutanoyl-CoA <=> Acetoacetyl-CoA. (S)-3-Hydroxybutanoyl-CoA + NAD+ <=> Acetoacetyl-CoA + NADH + H+ (R01975, EC 1.1.1.35). Catalysed by 3-hydroxyacyl-CoA dehydrogenase / enoyl-CoA hydratase / 3-hydroxybutyryl-CoA epimerase / enoyl-CoA isomerase: fadB.
(S)-3-Hydroxybutanoyl-CoA <=> (R)-3-Hydroxybutanoyl-CoA (R03276, EC 5.1.2.3). Catalysed by 3-hydroxyacyl-CoA dehydrogenase / enoyl-CoA hydratase / 3-hydroxybutyryl-CoA epimerase / enoyl-CoA isomerase: fadB.
(R)-3-Hydroxybutanoyl-CoA <=> Acetoacetyl-CoA. (R)-3-Hydroxybutanoyl-CoA + NADP+ <=> Acetoacetyl-CoA + NADPH + H+ (R01977, EC 1.1.1.36). Catalysed by acetoacetyl-CoA reductase: phbB (H2O77_16385).
(R)-3-Hydroxybutanoyl-CoA <=> Poly-beta-hydroxybutyrate. n (R)-3-Hydroxybutanoyl-CoA <=> Poly-beta-hydroxybutyrate + n CoA (R04254, EC 2.3.1.304). Catalysed by poly[(R)-3-hydroxyalkanoate] polymerase subunit PhaC: phaC (H2O77_05040).
Glutaconyl-1-CoA => Crotonoyl-CoA. Glutaconyl-1-CoA <=> Crotonoyl-CoA + CO2 (R03028, EC 1.3.8.6, 7.2.4.5). Catalysed by carboxybiotin decarboxylase: H2O77_15620.
Succinyl-CoA <=> Succinate. Succinyl-CoA + Acetate <=> Acetyl-CoA + Succinate (R10343, EC 2.8.3.18). Catalysed by succinyl-CoA:acetate CoA-transferase: H2O77_11915.
meso-2,3-Butanediol <=> (R)-Acetoin. meso-2,3-Butanediol + NAD+ <=> (R)-Acetoin + NADH + H+ (R10505, EC 1.1.1.-). Catalysed by meso-butanediol dehydrogenase / (S,S)-butanediol dehydrogenase / diacetyl reductase: H2O77_06515.

[Compounds on the reference map, across all species]
Pyruvate; Acetyl-CoA; L-Glutamate; 2-Oxoglutarate; Succinate; Succinyl-CoA; Fumarate; Methanol; Butanoyl-CoA; Acetoacetate; Acetone; Succinate semialdehyde; Butanoic acid; Acetoacetyl-CoA; 4-Aminobutanoate; (S)-3-Hydroxy-3-methylglutaryl-CoA; (R)-Malate; Diacetyl; (R)-Acetoin; Crotonoyl-CoA; 4-Hydroxybutanoic acid; (R)-3-Hydroxybutanoate; (S)-3-Hydroxybutanoyl-CoA; Maleic acid; Butanal; (S)-Acetoin; Propan-2-ol; Vinylacetyl-CoA; Glutaconyl-1-CoA; Butanoylphosphate; 2-Hydroxyglutarate; (R,R)-Butane-2,3-diol; (S,S)-Butane-2,3-diol; 2-Hydroxyglutaryl-CoA; (R)-3-Hydroxybutanoyl-CoA; (R)-3-((R)-3-Hydroxybutanoyloxy)butanoate; (S)-2-Acetolactate; 1-Butanol; Poly-beta-hydroxybutyrate; 3-Butynoate; 3-Butyn-1-al; 3-Butyn-1-ol; 4-Hydroxybutyryl-CoA; Methyl acetate; meso-2,3-Butanediol; Propane; Butane

[Related pathways]
Glycolysis / Gluconeogenesis; Citrate cycle (TCA cycle); Alanine, aspartate and glutamate metabolism; Arginine and proline metabolism; Pyruvate metabolism; Vitamin B6 metabolism
